Organism: Rattus norvegicus
Category: Metabolic

## Description
A triglyceride (TG, triacylglycerol, TAG, or triacylglyceride) is an ester derived from glycerol and three fatty acids. Triglycerides are the main constituents of body fat in humans and other animals, as well as vegetable fat. They are also present in the blood to enable the bidirectional transference of adipose fat and blood glucose from the liver, and are a major component of human skin oils (Wikipedia). De novo biosynthesis of triglycerides is also known as the phosphatidic acid pathway, and it is mainly associated with the liver and adipose tissue. All membrane-localized enzymes are coloured dark green in the image. First, dihydroxyacetone phosphate (or glycerone phosphate) from glycolysis is used by the cytosolic enzyme glycerol-3-phosphate dehydrogenase [NAD(+)] to synthesize sn-glycerol 3-phosphate. Second, the mitochondrial outer membrane enzyme glycerol-3-phosphate acyltransferase esterifies an acyl-group to the sn-1 position of sn-glycerol 3-phosphate to form 1-acyl-sn-glycerol 3-phosphate (lysophosphatidic acid or LPA). The next three steps are localized to the endoplasmic reticulum membrane. The enzyme 1-acyl-sn-glycerol-3-phosphate acyltransferase converts LPA into phosphatidic acid (1,2-diacyl-sn-glycerol 3-phosphate) by esterifying an acyl-group to the sn-2 position of the glycerol backbone. Next, magnesium-dependent phosphatidate phosphatase catalyzes the conversion of phosphatidic acid into diacylglycerol. Last, the enzyme diacylglycerol O-acyltransferase synthesizes triacylglycerol from diacylglycerol and a fatty acyl-CoA.

## Reactions
1. NADH + Dihydroxyacetone phosphate + Hydrogen Ion => NAD + Glycerol 3-phosphate; enzyme: Glycerol-3-phosphate dehydrogenase [NAD(+)], cytoplasmic (Gpd1l)
2. Palmityl-CoA + Glycerol 3-phosphate => Coenzyme A + LPA(16:0/0:0); enzyme: Glycerol-3-phosphate acyltransferase 2, mitochondrial (Gpat2)
3. Transport: LPA(16:0/0:0) [Mitochondrial Outer Membrane] => LPA(16:0/0:0) [Endoplasmic Reticulum Membrane]
4. LPA(16:0/0:0) + cis-Vaccenoyl-CoA => Coenzyme A + PA(16:0/18:1(11Z)); enzyme: 1-acylglycerol-3-phosphate O-acyltransferase 1
5. Water + PA(16:0/18:1(11Z)) => DG(16:0/18:1(11Z)/0:0) + Phosphate; enzyme: Lipin 2
6. Docosahexaenoyl-CoA + DG(16:0/18:1(11Z)/0:0) => Coenzyme A + TG(16:0/18:1(11Z)/22:6(4Z,7Z,10Z,13Z,16Z,19Z)); enzyme: Diacylglycerol O-acyltransferase (Dgat1)

## Linked pathways
Glycolysis via Dihydroxyacetone phosphate

## Proteins
Glycerol-3-phosphate dehydrogenase [NAD(+)] (Gpd1l, D3ZAP9); Glycerol-3-phosphate acyltransferase 2, mitochondrial (Gpat2, D3ZI76); 1-acylglycerol-3-phosphate O-acyltransferase 1; Lipin 2; Diacylglycerol O-acyltransferase 1 (Dgat1, Q9ERM3)

## Metabolites
Coenzyme A; DG(16:0/18:1(11Z)/0:0); Dihydroxyacetone phosphate; Docosahexaenoyl-CoA; Glycerol 3-phosphate; Hydrogen Ion; LPA(16:0/0:0); NAD; NADH; PA(16:0/18:1(11Z)); Palmityl-CoA; Phosphate; TG(16:0/18:1(11Z)/22:6(4Z,7Z,10Z,13Z,16Z,19Z)); Water; cis-Vaccenoyl-CoA

Pathway: De Novo Triacylglycerol Biosynthesis TG(16:0/18:1(11Z)/22:6(4Z,7Z,10Z,13Z,16Z,19Z)) (SMP0089229, PW090249)